protein (wtscott31/megasphaera-mjr8396c-gem): D-sorbitol degradation I
Organism: an organism or community that the file does not name
5 reactions and 2 genes.

reaction | equation | compartment | EC | gene rule | PMID
D-Glucitol:NAD+ 2-oxidoreductase | NAD + Sorbitol ⇌ H+ + NADH + D-Fructose | cytosol | 1.1.1.14 | WP_003807942.1 | -
ATP:D-fructose 6-phosphotransferase | ATP + D-Fructose → H+ + ADP + D-fructose-6-phosphate | cytosol | 2.7.1.1, 2.7.1.2 | WP_011743321.1 | -
ATP:D-fructose 6-phosphotransferase | ATP + D-Fructose → H+ + ADP + 6-O-phosphonato-beta-D-fructofuranose | cytosol | 2.7.1.1, 2.7.1.2 | WP_011743321.1 | -
L-iditol:NAD+ 2-oxidoreductase | NAD + L-Iditol ⇌ H+ + NADH + L-Sorbose | cytosol | 1.1.1.14 | WP_003807942.1 | -
ATP:D-fructose 6-phosphotransferase | ATP + FRUCTOSE → H+ + ADP + 6-O-phosphonato-beta-D-fructofuranose | cytosol | 2.7.1.1, 2.7.1.2 | WP_011743321.1 | -

Genes: WP_011743321.1, WP_003807942.1